One subsystem of 1496.3068.PATRIC.KEGGprot.bhi (csbl/cdifficile_diet_interactions), a genome-scale metabolic model of an organism or community that the file does not name: 13 reactions and 38 genes.
The model file names no subsystems; reactions are grouped by the subsystem or pathway that their identifiers have in BiGG, VMH, KEGG or MetaCyc, so a group may be only a fragment of its pathway.
The model names genes by KEGG entries, such as arf:AR1Y2_0555. These are probably homologs, not this organism's own genes.

1. Protein-N(pai)-phosphohistidine:N-Acetyl-D-galactosamine N(pai)-phosphotransferase, EC 2.7.1.69
   N-Acetyl-beta-D-galactosamine + Protein N-pros-phosphohistidine <=> N-Acetyl-D-galactosamine 6-phosphate + Protein histidine  (cytosol)
   Genes: arf:AR1Y2_0555 or tto:Thethe_02005

2. Protein-N(pai)-phosphohistidine:sugar N(pai)-phosphotransferase, EC 2.7.1.69
   Dulcose + Protein N-pros-phosphohistidine <=> Galactitol 1-phosphate + Protein histidine  (cytosol)
   Genes: cdc:CD196_0043 or cdf:CD630_00410 or cdf:CD630_23270 or cdf:CD630_22800 or cdf:CD630_22820 or cdc:CD196_2136 or cdf:CD630_23260 or toc:Toce_1446 or cdf:CD630_10830 or cdf:CD630_00430 or cdf:CD630_23250

3. Protein-N(pai)-phosphohistidine:sugar N(pai)-phosphotransferase, EC 2.7.1.69
   beta-Lactose + Protein N-pros-phosphohistidine <=> Lactose-6-phosphate + Protein histidine  (cytosol)
   Genes: cia:BEN51_10670 or cbv:U729_2187 or sll:SLITO_v1c06890 or roc:HF520_11835 or erm:EYR00_14535 or lfm:LF20184_07460 or str:Sterm_3458 or ssch:LH95_06740 or lro:LOCK900_0302 or cac:CA_C2965 or sri:SELR_04240 or sscu:CEP64_06360 or lmoe:BN418_1054 or csb:CLSA_c41100

4. Stachyose Fructohydrolase, EC 3.2.1.26
   Stachyose + H2O <=> Manninotriose + D-Fructose  (cytosol)
   Genes: bcoh:BC6307_05690

5. Sucrose Alpha-Glucohydrolase, EC 3.2.1.10, 3.2.1.20, 3.2.1.26
   H2O + Sucrose <=> D-Fructose + ALPHA-D-GLUCOSE  (cytosol)
   Genes: bcoh:BC6307_05690 or bif:N288_07385

6. Raffinose Fructohydrolase, EC 3.2.1.26
   Melitose + H2O <=> Melibiose + D-Fructose  (cytosol)
   Genes: bcoh:BC6307_05690

7. ATP:D-tagatose-6-phosphate 1-phosphotransferase, EC 2.7.1.11, 2.7.1.144, 2.7.1.56
   D-Tagatose 6-phosphate + ATP <=> D-Tagatose 1,6-biphosphate + ADP + H+  (cytosol)
   Genes: cdf:CD630_34510 or cdf:CD630_31100 or cdf:CD630_33950 or pdc:CDIF630_03359

8. D-Tagatose 1,6-Bisphosphate D-Glyceraldehyde-3-Phosphate-Lyase (Glycerone-Phosphate-Forming), EC 4.1.2.40
   D-Tagatose 1,6-biphosphate <=> Glycerone-phosphate + Glyceraldehyde3-phosphate  (cytosol)
   Genes: cdf:CD630_30740 or cdc:CD196_3224 or lgo:JCM16774_0618

9. CTP:D-Tagatose 6-phosphate 1-phosphotransferase, EC 2.7.1.11
   CTP + D-Tagatose 6-phosphate <=> H+ + CDP + D-Tagatose 1,6-biphosphate  (cytosol)
   Genes: cdf:CD630_33950 or pdc:CDIF630_03359

10. ITP:D-Tagatose 6-phosphate 1-phosphotransferase, EC 2.7.1.11
   ITP + D-Tagatose 6-phosphate <=> H+ + IDP + D-Tagatose 1,6-biphosphate  (cytosol)
   Genes: cdf:CD630_33950 or pdc:CDIF630_03359

11. UTP:D-Tagatose 6-phosphate 1-phosphotransferase, EC 2.7.1.11
   UTP + D-Tagatose 6-phosphate <=> UDP + H+ + D-Tagatose 1,6-biphosphate  (cytosol)
   Genes: cdf:CD630_33950 or pdc:CDIF630_03359

12. 4-epimerase, EC 5.1.3.2
   UDP-glucose <=> UDP-galactose  (cytosol)
   Genes: cdc:CD196_2555

13. UDPglucose:alpha-D-galactose-1-phosphate uridylyltransferase, EC 2.7.7.12
   D-Galactose 1-phosphate + UDP-glucose <=> UDP-galactose + Glucose-1-phosphate  (cytosol)
   Genes: cdc:CD196_1203

Subsystem: Galactose metabolism